GCA_000297775.1 (dienerlab/2026_strain_course): N10-formyl-tetrahydrofolate biosynthesis
Organism: an organism or community that the file does not name
6 reactions and 3 genes.

reaction | equation | compartment | EC | gene rule | PMID
rxn00907_c0: 5,10-methylenetetrahydrofolate:NADP+ oxidoreductase | NADP + 5-10-Methylenetetrahydrofolate ⇌ NADPH + 5-10-Methenyltetrahydrofolate | cytosol | 1.5.1.5 | JH815518_1_173 | -
rxn01211_c0: 5,10-Methenyltetrahydrofolate 5-hydrolase(decyclizing) | H2O + 5-10-Methenyltetrahydrofolate ⇌ H+ + 10-Formyltetrahydrofolate | cytosol | 3.5.4.9 | JH815518_1_173 | -
rxn01520_c0: 5,10-Methylenetetrahydrofolate:dUMP C-methyltransferase | 5-10-Methylenetetrahydrofolate + dUMP → dTMP + Dihydrofolate | cytosol | 2.1.1.45 | JH815513_1_180 | -
rxn11007_c0: TMDSf | 5-10-Methylenetetrahydrofolate + dUMP + FMNH2 ⇌ H+ + FMN + Tetrahydrofolate + dTMP | cytosol | 2.1.1.45 | JH815513_1_180 | -
rxn00692_c0: 5,10-Methylenetetrahydrofolate:glycine hydroxymethyltransferase | H2O + Glycine + 5-10-Methylenetetrahydrofolate ⇌ L-Serine + Tetrahydrofolate | cytosol | 2.1.2.1 | JH815518_1_19 | -
rxn15964_c0: 5,10-methylenetetrahydromethanopterin:glycine hydroxymethyltransferase | L-Serine + H4MPT → H2O + Glycine + 5,10-Methylenetetrahydromethanopterin | cytosol | 2.1.2.1 | JH815518_1_19 | - Closed in the default model.

Genes: JH815518_1_19, JH815518_1_173, JH815513_1_180